Published model iSO783: Sulfur metabolism
Organism: Shewanella oneidensis MR-1
1 reaction and 1 gene.
The model file names no subsystems; reactions are grouped by the subsystem or pathway that their identifiers have in BiGG, VMH, KEGG or MetaCyc, so a group may be only a fragment of its pathway.

reaction | equation | compartment | EC | gene rule | PMID
TSULST | cyan + tsul → h + so3 + tcynt | cytoplasm | - | SO4672 | -